Fatty acid metabolism - Deinococcus puniceus
KEGG pathway dpu01212
Organism: Deinococcus puniceus (Prokaryotes > Bacteria > Deinococcota > Deinococcus)
Projected from a reference pathway through KEGG orthologs, so not all of it need apply to this organism.
Class: Pathway map

## Fatty acid biosynthesis, elongation (module M00083, complete in this genome)
(1) Acetyl-[acyl-carrier protein] + Malonyl-[acyl-carrier protein] => Acetoacetyl-[acp]. Acetyl-[acyl-carrier protein] + Malonyl-[acyl-carrier protein] <=> Acetoacetyl-[acp] + CO2 + Acyl-carrier protein (R04355, EC 2.3.1.179). Catalysed by 3-oxoacyl-[acyl-carrier-protein] synthase II: SU48_11530.
(2) Acetoacetyl-[acp] => (3R)-3-Hydroxybutanoyl-[acyl-carrier protein]. (3R)-3-Hydroxybutanoyl-[acyl-carrier protein] + NADP+ <=> Acetoacetyl-[acp] + NADPH + H+ (R04533, EC 1.1.1.100). Catalysed by 3-oxoacyl-[acyl-carrier protein] reductase: SU48_01735, SU48_11540, SU48_12755.
(3) (3R)-3-Hydroxybutanoyl-[acyl-carrier protein] => But-2-enoyl-[acyl-carrier protein]. (3R)-3-Hydroxybutanoyl-[acyl-carrier protein] <=> But-2-enoyl-[acyl-carrier protein] + H2O (R04428, EC 4.2.1.59). Catalysed by 3-hydroxyacyl-[acyl-carrier-protein] dehydratase: SU48_06700.
(4) But-2-enoyl-[acyl-carrier protein] => Butyryl-[acp]. Butyryl-[acp] + NAD+ <=> But-2-enoyl-[acyl-carrier protein] + NADH + H+ (R04429, EC 1.3.1.9). Catalysed by enoyl-[acyl-carrier protein] reductase I: SU48_00190. Alternatively: Butyryl-[acp] + NADP+ <=> But-2-enoyl-[acyl-carrier protein] + NADPH + H+ (R04430, EC 1.3.1.10). Catalysed by enoyl-[acyl-carrier protein] reductase I: SU48_00190.
(5) Butyryl-[acp] + Malonyl-[acyl-carrier protein] => 3-Oxohexanoyl-[acp]. Butyryl-[acp] + Malonyl-[acyl-carrier protein] <=> 3-Oxohexanoyl-[acp] + CO2 + Acyl-carrier protein (R04952, EC 2.3.1.179). Catalysed by 3-oxoacyl-[acyl-carrier-protein] synthase II: SU48_11530.
(6) 3-Oxohexanoyl-[acp] => (3R)-3-Hydroxyhexanoyl-[acyl-carrier protein]. (3R)-3-Hydroxyhexanoyl-[acyl-carrier protein] + NADP+ <=> 3-Oxohexanoyl-[acp] + NADPH + H+ (R04953, EC 1.1.1.100). Catalysed by 3-oxoacyl-[acyl-carrier protein] reductase: SU48_01735, SU48_11540, SU48_12755.
(7) (3R)-3-Hydroxyhexanoyl-[acyl-carrier protein] => trans-Hex-2-enoyl-[acp]. (3R)-3-Hydroxyhexanoyl-[acyl-carrier protein] <=> trans-Hex-2-enoyl-[acp] + H2O (R04954, EC 4.2.1.59). Catalysed by 3-hydroxyacyl-[acyl-carrier-protein] dehydratase: SU48_06700.
(8) trans-Hex-2-enoyl-[acp] => Hexanoyl-[acp]. Hexanoyl-[acp] + NAD+ <=> trans-Hex-2-enoyl-[acp] + NADH + H+ (R04955, EC 1.3.1.9). Catalysed by enoyl-[acyl-carrier protein] reductase I: SU48_00190. Alternatively: Hexanoyl-[acp] + NADP+ <=> trans-Hex-2-enoyl-[acp] + NADPH + H+ (R04956, EC 1.3.1.10). Catalysed by enoyl-[acyl-carrier protein] reductase I: SU48_00190.
(9) Hexanoyl-[acp] + Malonyl-[acyl-carrier protein] => 3-Oxooctanoyl-[acp]. Hexanoyl-[acp] + Malonyl-[acyl-carrier protein] <=> 3-Oxooctanoyl-[acp] + CO2 + Acyl-carrier protein (R04957, EC 2.3.1.179). Catalysed by 3-oxoacyl-[acyl-carrier-protein] synthase II: SU48_11530.
(10) 3-Oxooctanoyl-[acp] => (3R)-3-Hydroxyoctanoyl-[acyl-carrier protein]. (3R)-3-Hydroxyoctanoyl-[acyl-carrier protein] + NADP+ <=> 3-Oxooctanoyl-[acp] + NADPH + H+ (R04536, EC 1.1.1.100). Catalysed by 3-oxoacyl-[acyl-carrier protein] reductase: SU48_01735, SU48_11540, SU48_12755.
(11) (3R)-3-Hydroxyoctanoyl-[acyl-carrier protein] => trans-Oct-2-enoyl-[acp]. (3R)-3-Hydroxyoctanoyl-[acyl-carrier protein] <=> trans-Oct-2-enoyl-[acp] + H2O (R04537, EC 4.2.1.59). Catalysed by 3-hydroxyacyl-[acyl-carrier-protein] dehydratase: SU48_06700.
(12) trans-Oct-2-enoyl-[acp] => Octanoyl-[acp]. Octanoyl-[acp] + NAD+ <=> trans-Oct-2-enoyl-[acp] + NADH + H+ (R04958, EC 1.3.1.9). Catalysed by enoyl-[acyl-carrier protein] reductase I: SU48_00190. Alternatively: Octanoyl-[acp] + NADP+ <=> trans-Oct-2-enoyl-[acp] + NADPH + H+ (R04959, EC 1.3.1.10). Catalysed by enoyl-[acyl-carrier protein] reductase I: SU48_00190.
(13) Octanoyl-[acp] + Malonyl-[acyl-carrier protein] => 3-Oxodecanoyl-[acp]. Octanoyl-[acp] + Malonyl-[acyl-carrier protein] <=> 3-Oxodecanoyl-[acp] + CO2 + Acyl-carrier protein (R04960, EC 2.3.1.179). Catalysed by 3-oxoacyl-[acyl-carrier-protein] synthase II: SU48_11530.
(14) 3-Oxodecanoyl-[acp] => (3R)-3-Hydroxydecanoyl-[acyl-carrier protein]. (3R)-3-Hydroxydecanoyl-[acyl-carrier protein] + NADP+ <=> 3-Oxodecanoyl-[acp] + NADPH (R04534, EC 1.1.1.100). Catalysed by 3-oxoacyl-[acyl-carrier protein] reductase: SU48_01735, SU48_11540, SU48_12755.
(15) (3R)-3-Hydroxydecanoyl-[acyl-carrier protein] => trans-Dec-2-enoyl-[acp]. (3R)-3-Hydroxydecanoyl-[acyl-carrier protein] <=> trans-Dec-2-enoyl-[acp] + H2O (R04535, EC 4.2.1.59). Catalysed by 3-hydroxyacyl-[acyl-carrier-protein] dehydratase: SU48_06700.
(16) trans-Dec-2-enoyl-[acp] => Decanoyl-[acp]. Decanoyl-[acp] + NAD+ <=> trans-Dec-2-enoyl-[acp] + NADH + H+ (R04961, EC 1.3.1.9). Catalysed by enoyl-[acyl-carrier protein] reductase I: SU48_00190. Alternatively: Decanoyl-[acp] + NADP+ <=> trans-Dec-2-enoyl-[acp] + NADPH + H+ (R04962, EC 1.3.1.10). Catalysed by enoyl-[acyl-carrier protein] reductase I: SU48_00190.
(17) Decanoyl-[acp] + Malonyl-[acyl-carrier protein] => 3-Oxododecanoyl-[acp]. Decanoyl-[acp] + Malonyl-[acyl-carrier protein] <=> 3-Oxododecanoyl-[acp] + CO2 + Acyl-carrier protein (R04963, EC 2.3.1.179). Catalysed by 3-oxoacyl-[acyl-carrier-protein] synthase II: SU48_11530.
(18) 3-Oxododecanoyl-[acp] => (3R)-3-Hydroxydodecanoyl-[acyl-carrier protein]. (3R)-3-Hydroxydodecanoyl-[acyl-carrier protein] + NADP+ <=> 3-Oxododecanoyl-[acp] + NADPH + H+ (R04964, EC 1.1.1.100). Catalysed by 3-oxoacyl-[acyl-carrier protein] reductase: SU48_01735, SU48_11540, SU48_12755.
(19) (3R)-3-Hydroxydodecanoyl-[acyl-carrier protein] => trans-Dodec-2-enoyl-[acp]. (3R)-3-Hydroxydodecanoyl-[acyl-carrier protein] <=> trans-Dodec-2-enoyl-[acp] + H2O (R04965, EC 4.2.1.59). Catalysed by 3-hydroxyacyl-[acyl-carrier-protein] dehydratase: SU48_06700.
(20) trans-Dodec-2-enoyl-[acp] => Dodecanoyl-[acyl-carrier protein]. Dodecanoyl-[acyl-carrier protein] + NAD+ <=> trans-Dodec-2-enoyl-[acp] + NADH + H+ (R04724, EC 1.3.1.9). Catalysed by enoyl-[acyl-carrier protein] reductase I: SU48_00190. Alternatively: Dodecanoyl-[acyl-carrier protein] + NADP+ <=> trans-Dodec-2-enoyl-[acp] + NADPH + H+ (R04725, EC 1.3.1.10). Catalysed by enoyl-[acyl-carrier protein] reductase I: SU48_00190.
(21) Dodecanoyl-[acyl-carrier protein] + Malonyl-[acyl-carrier protein] => 3-Oxotetradecanoyl-[acp]. Dodecanoyl-[acyl-carrier protein] + Malonyl-[acyl-carrier protein] <=> 3-Oxotetradecanoyl-[acp] + CO2 + Acyl-carrier protein (R04726, EC 2.3.1.179). Catalysed by 3-oxoacyl-[acyl-carrier-protein] synthase II: SU48_11530.
(22) 3-Oxotetradecanoyl-[acp] => (3R)-3-Hydroxytetradecanoyl-[acyl-carrier protein]. (3R)-3-Hydroxytetradecanoyl-[acyl-carrier protein] + NADP+ <=> 3-Oxotetradecanoyl-[acp] + NADPH + H+ (R04566, EC 1.1.1.100). Catalysed by 3-oxoacyl-[acyl-carrier protein] reductase: SU48_01735, SU48_11540, SU48_12755.
(23) (3R)-3-Hydroxytetradecanoyl-[acyl-carrier protein] => trans-Tetradec-2-enoyl-[acp]. (3R)-3-Hydroxytetradecanoyl-[acyl-carrier protein] <=> trans-Tetradec-2-enoyl-[acp] + H2O (R04568, EC 4.2.1.59). Catalysed by 3-hydroxyacyl-[acyl-carrier-protein] dehydratase: SU48_06700.
(24) trans-Tetradec-2-enoyl-[acp] => Tetradecanoyl-[acp]. Tetradecanoyl-[acp] + NAD+ <=> trans-Tetradec-2-enoyl-[acp] + NADH + H+ (R04966, EC 1.3.1.9). Catalysed by enoyl-[acyl-carrier protein] reductase I: SU48_00190. Alternatively: Tetradecanoyl-[acp] + NADP+ <=> trans-Tetradec-2-enoyl-[acp] + NADPH + H+ (R04967, EC 1.3.1.10). Catalysed by enoyl-[acyl-carrier protein] reductase I: SU48_00190.
(25) Tetradecanoyl-[acp] + Malonyl-[acyl-carrier protein] => 3-Oxohexadecanoyl-[acp]. Tetradecanoyl-[acp] + Malonyl-[acyl-carrier protein] <=> 3-Oxohexadecanoyl-[acp] + CO2 + Acyl-carrier protein (R04968, EC 2.3.1.179). Catalysed by 3-oxoacyl-[acyl-carrier-protein] synthase II: SU48_11530.
(26) 3-Oxohexadecanoyl-[acp] => (3R)-3-Hydroxypalmitoyl-[acyl-carrier protein]. (3R)-3-Hydroxypalmitoyl-[acyl-carrier protein] + NADP+ <=> 3-Oxohexadecanoyl-[acp] + NADPH + H+ (R04543, EC 1.1.1.100). Catalysed by 3-oxoacyl-[acyl-carrier protein] reductase: SU48_01735, SU48_11540, SU48_12755.
(27) (3R)-3-Hydroxypalmitoyl-[acyl-carrier protein] => trans-Hexadec-2-enoyl-[acp]. (3R)-3-Hydroxypalmitoyl-[acyl-carrier protein] <=> trans-Hexadec-2-enoyl-[acp] + H2O (R04544, EC 4.2.1.59). Catalysed by 3-hydroxyacyl-[acyl-carrier-protein] dehydratase: SU48_06700.
(28) trans-Hexadec-2-enoyl-[acp] => Hexadecanoyl-[acp]. Hexadecanoyl-[acp] + NAD+ <=> trans-Hexadec-2-enoyl-[acp] + NADH + H+ (R04969, EC 1.3.1.9). Catalysed by enoyl-[acyl-carrier protein] reductase I: SU48_00190. Alternatively: Hexadecanoyl-[acp] + NADP+ <=> trans-Hexadec-2-enoyl-[acp] + NADPH + H+ (R04970, EC 1.3.1.10). Catalysed by enoyl-[acyl-carrier protein] reductase I: SU48_00190.

## Fatty acid biosynthesis, initiation (module M00082, complete in this genome)
(1) Acetyl-CoA => Malonyl-CoA. ATP + Acetyl-CoA + HCO3- <=> ADP + Orthophosphate + Malonyl-CoA (R00742, EC 6.4.1.2). Catalysed by acetyl-CoA carboxylase, biotin carboxylase subunit: SU48_02925; acetyl-CoA carboxylase carboxyl transferase subunit alpha: SU48_12370; acetyl-CoA carboxylase carboxyl transferase subunit beta: SU48_12375; acetyl-CoA carboxylase biotin carboxyl carrier protein: SU48_02930.
(2) Malonyl-CoA => Malonyl-[acyl-carrier protein]. Malonyl-CoA + Acyl-carrier protein <=> CoA + Malonyl-[acyl-carrier protein] (R01626, EC 2.3.1.39). Catalysed by [acyl-carrier-protein] S-malonyltransferase: SU48_11550.
(3) From the substrate of step 1: Acetyl-CoA => Acetyl-[acyl-carrier protein]. Reaction R01624. No gene is listed for this step.
(4) Acetyl-[acyl-carrier protein] + Malonyl-[acyl-carrier protein] => Acetoacetyl-[acp]. Reaction R04355 (SU48_11530), as in step 1 of module M00083.
- Alternative to steps 3-4: Acetyl-CoA + Malonyl-[acyl-carrier protein] => Acetoacetyl-[acp]. Acetyl-CoA + Malonyl-[acyl-carrier protein] <=> Acetoacetyl-[acp] + CoA + CO2 (R10707, EC 2.3.1.180). Catalysed by 3-oxoacyl-[acyl-carrier-protein] synthase III: SU48_02800, SU48_11555.

## beta-Oxidation (module M00087, partly present)
(1) Palmitoyl-CoA => trans-Hexadec-2-enoyl-CoA. Palmitoyl-CoA + FAD <=> trans-Hexadec-2-enoyl-CoA + FADH2 (R01279, EC 1.3.8.7). Catalysed by acyl-CoA dehydrogenase: SU48_06985.
(2) trans-Hexadec-2-enoyl-CoA <=> (S)-3-Hydroxyhexadecanoyl-CoA. Reaction R04738. No gene is listed for this step.
(3) (S)-3-Hydroxyhexadecanoyl-CoA <=> 3-Oxopalmitoyl-CoA. (S)-3-Hydroxyhexadecanoyl-CoA + NAD+ <=> 3-Oxopalmitoyl-CoA + NADH + H+ (R04737, EC 1.1.1.35). Catalysed by 3-hydroxyacyl-CoA dehydrogenase: SU48_05190, SU48_07525.
(4) 3-Oxopalmitoyl-CoA <=> Tetradecanoyl-CoA + Acetyl-CoA. Tetradecanoyl-CoA + Acetyl-CoA <=> CoA + 3-Oxopalmitoyl-CoA (R03991, EC 2.3.1.16). Catalysed by acetyl-CoA acyltransferase: SU48_05210.
(5) Tetradecanoyl-CoA => trans-Tetradec-2-enoyl-CoA. Tetradecanoyl-CoA + FAD <=> trans-Tetradec-2-enoyl-CoA + FADH2 (R03990, EC 1.3.8.7). Catalysed by acyl-CoA dehydrogenase: SU48_06985.
(6) trans-Tetradec-2-enoyl-CoA <=> (S)-3-Hydroxytetradecanoyl-CoA. Reaction R04740. No gene is listed for this step.
(7) (S)-3-Hydroxytetradecanoyl-CoA <=> 3-Oxotetradecanoyl-CoA. (S)-3-Hydroxytetradecanoyl-CoA + NAD+ <=> 3-Oxotetradecanoyl-CoA + NADH (R04739, EC 1.1.1.35). Catalysed by 3-hydroxyacyl-CoA dehydrogenase: SU48_05190, SU48_07525.
(8) 3-Oxotetradecanoyl-CoA <=> Lauroyl-CoA + Acetyl-CoA. Lauroyl-CoA + Acetyl-CoA <=> CoA + 3-Oxotetradecanoyl-CoA (R03858, EC 2.3.1.16). Catalysed by acetyl-CoA acyltransferase: SU48_05210.
(9) Lauroyl-CoA => 2-trans-Dodecenoyl-CoA. Lauroyl-CoA + FAD <=> 2-trans-Dodecenoyl-CoA + FADH2 (R03857, EC 1.3.8.7). Catalysed by acyl-CoA dehydrogenase: SU48_06985.
(10) 2-trans-Dodecenoyl-CoA <=> (S)-3-Hydroxydodecanoyl-CoA. Reaction R04170. No gene is listed for this step.
(11) (S)-3-Hydroxydodecanoyl-CoA <=> 3-Oxododecanoyl-CoA. (S)-3-Hydroxydodecanoyl-CoA + NAD+ <=> 3-Oxododecanoyl-CoA + NADH + H+ (R04741, EC 1.1.1.35). Catalysed by 3-hydroxyacyl-CoA dehydrogenase: SU48_05190, SU48_07525.
(12) 3-Oxododecanoyl-CoA <=> Decanoyl-CoA + Acetyl-CoA. Decanoyl-CoA + Acetyl-CoA <=> CoA + 3-Oxododecanoyl-CoA (R04742, EC 2.3.1.16). Catalysed by acetyl-CoA acyltransferase: SU48_05210.
(13) Decanoyl-CoA => trans-Dec-2-enoyl-CoA. Decanoyl-CoA + FAD <=> trans-Dec-2-enoyl-CoA + FADH2 (R04754, EC 1.3.8.7). Catalysed by acyl-CoA dehydrogenase: SU48_06985.
(14) trans-Dec-2-enoyl-CoA <=> (S)-Hydroxydecanoyl-CoA. Reaction R04744. No gene is listed for this step.
(15) (S)-Hydroxydecanoyl-CoA <=> 3-Oxodecanoyl-CoA. (S)-Hydroxydecanoyl-CoA + NAD+ <=> 3-Oxodecanoyl-CoA + NADH + H+ (R04743, EC 1.1.1.35). Catalysed by 3-hydroxyacyl-CoA dehydrogenase: SU48_05190, SU48_07525.
(16) 3-Oxodecanoyl-CoA <=> Octanoyl-CoA + Acetyl-CoA. Octanoyl-CoA + Acetyl-CoA <=> CoA + 3-Oxodecanoyl-CoA (R03778, EC 2.3.1.16). Catalysed by acetyl-CoA acyltransferase: SU48_05210.
(17) Octanoyl-CoA => trans-Oct-2-enoyl-CoA. Octanoyl-CoA + FAD <=> trans-Oct-2-enoyl-CoA + FADH2 (R03777, EC 1.3.8.7). Catalysed by acyl-CoA dehydrogenase: SU48_06985.
(18) trans-Oct-2-enoyl-CoA <=> (S)-3-Hydroxyoctanoyl-CoA. Reaction R04746. No gene is listed for this step.
(19) (S)-3-Hydroxyoctanoyl-CoA <=> 3-Oxooctanoyl-CoA. (S)-3-Hydroxyoctanoyl-CoA + NAD+ <=> 3-Oxooctanoyl-CoA + NADH + H+ (R04745, EC 1.1.1.35). Catalysed by 3-hydroxyacyl-CoA dehydrogenase: SU48_05190, SU48_07525.
(20) 3-Oxooctanoyl-CoA <=> Hexanoyl-CoA + Acetyl-CoA. Hexanoyl-CoA + Acetyl-CoA <=> CoA + 3-Oxooctanoyl-CoA (R04747, EC 2.3.1.16). Catalysed by acetyl-CoA acyltransferase: SU48_05210.
(21) Hexanoyl-CoA => trans-Hex-2-enoyl-CoA. Hexanoyl-CoA + FAD <=> trans-Hex-2-enoyl-CoA + FADH2 (R04751, EC 1.3.8.7). Catalysed by acyl-CoA dehydrogenase: SU48_06985.
(22) trans-Hex-2-enoyl-CoA <=> (S)-Hydroxyhexanoyl-CoA. Reaction R04749. No gene is listed for this step.
(23) (S)-Hydroxyhexanoyl-CoA <=> 3-Oxohexanoyl-CoA. (S)-Hydroxyhexanoyl-CoA + NAD+ <=> 3-Oxohexanoyl-CoA + NADH + H+ (R04748, EC 1.1.1.35). Catalysed by 3-hydroxyacyl-CoA dehydrogenase: SU48_05190, SU48_07525.
(24) 3-Oxohexanoyl-CoA <=> Butanoyl-CoA + Acetyl-CoA. Acetyl-CoA + Butanoyl-CoA <=> CoA + 3-Oxohexanoyl-CoA (R01177, EC 2.3.1.16, 2.3.1.9). Catalysed by acetyl-CoA C-acetyltransferase: SU48_06350, SU48_10225; acetyl-CoA acyltransferase: SU48_05210.
(25) Butanoyl-CoA <=> Crotonoyl-CoA. Butanoyl-CoA + FAD <=> FADH2 + Crotonoyl-CoA (R01175, EC 1.3.8.7). Catalysed by acyl-CoA dehydrogenase: SU48_06985.
(26) Crotonoyl-CoA <=> (S)-3-Hydroxybutanoyl-CoA. Reaction R03026. No gene is listed for this step.
(27) (S)-3-Hydroxybutanoyl-CoA <=> Acetoacetyl-CoA. (S)-3-Hydroxybutanoyl-CoA + NAD+ <=> Acetoacetyl-CoA + NADH + H+ (R01975, EC 1.1.1.35). Catalysed by 3-hydroxyacyl-CoA dehydrogenase: SU48_05190, SU48_07525.
(28) Acetoacetyl-CoA <=> Acetyl-CoA. 2 Acetyl-CoA <=> CoA + Acetoacetyl-CoA (R00238, EC 2.3.1.16, 2.3.1.9). Catalysed by acetyl-CoA C-acetyltransferase: SU48_06350, SU48_10225; acetyl-CoA acyltransferase: SU48_05210.

## Further reactions
- Hexadecanoic acid => Palmitoyl-CoA. ATP + Hexadecanoic acid + CoA <=> AMP + Palmitoyl-CoA + Diphosphate (R01280, EC 6.2.1.3). Catalysed by long-chain-fatty-acid---CoA ligase: SU48_05460.
- Hexadecanoyl-[acp] => 3-Oxostearoyl-[acp]. Hexadecanoyl-[acp] + Malonyl-[acyl-carrier protein] <=> 3-Oxostearoyl-[acp] + Acyl-carrier protein + CO2 (R07762, EC 2.3.1.179). Catalysed by 3-oxoacyl-[acyl-carrier-protein] synthase II: SU48_11530.
- 3-Oxostearoyl-[acp] => (3R)-3-Hydroxyoctadecanoyl-[acyl-carrier protein]. 3-Oxostearoyl-[acp] + NADPH + H+ <=> (3R)-3-Hydroxyoctadecanoyl-[acyl-carrier protein] + NADP+ (R07763, EC 1.1.1.100). Catalysed by 3-oxoacyl-[acyl-carrier protein] reductase: SU48_01735, SU48_11540, SU48_12755.
- (3R)-3-Hydroxyoctadecanoyl-[acyl-carrier protein] => (2E)-Octadecenoyl-[acp]. (3R)-3-Hydroxyoctadecanoyl-[acyl-carrier protein] <=> (2E)-Octadecenoyl-[acp] + H2O (R07764, EC 2.3.1.-, 4.2.1.-). Catalysed by 3-hydroxyacyl-[acyl-carrier-protein] dehydratase: SU48_06700.
- (2E)-Octadecenoyl-[acp] => Octadecanoyl-[acyl-carrier protein]. (2E)-Octadecenoyl-[acp] + NADH + H+ <=> Octadecanoyl-[acyl-carrier protein] + NAD+ (R07765, EC 1.3.1.9). Catalysed by enoyl-[acyl-carrier protein] reductase I: SU48_00190.
- Links Octadecanoyl-[acyl-carrier protein] and Oleoyl-[acyl-carrier protein]. Octadecanoyl-[acyl-carrier protein] + 2 Reduced ferredoxin + Oxygen + 2 H+ <=> Oleoyl-[acyl-carrier protein] + 2 Oxidized ferredoxin + 2 H2O (R03370, EC 1.14.19.2). Catalysed by acyl-[acyl-carrier protein] desaturase: SU48_13620.

## Modules complete in this genome
- beta-Oxidation, acyl-CoA synthesis (M00086)
- Fatty acid biosynthesis, initiation (M00082)
- Fatty acid biosynthesis, elongation (M00083)
